Amino sugar and nucleotide sugar metabolism - Flavobacterium psychrophilum JIP02/86
KEGG pathway fps00520
Organism: Flavobacterium psychrophilum JIP02/86 (Prokaryotes > Bacteria > Bacteroidota > Flavobacterium)
The steps and any description are KEGG's general ones. This genome's genes are matched to them by orthology.
Class: Metabolism > Glycan biosynthesis and metabolism

[GDP-Man biosynthesis, Fru-6P => GDP-Man (module M01000, complete in this genome)]
1) D-Fructose 6-phosphate <=> D-Mannose 6-phosphate. D-Mannose 6-phosphate <=> D-Fructose 6-phosphate (R00772, EC 5.3.1.8). Catalysed by mannose-6-phosphate isomerase: manA (FP1789).
2) D-Mannose 6-phosphate <=> D-Mannose 1-phosphate (R01818, EC 5.4.2.8). Catalysed by phosphomannomutase: FP0854.
3) D-Mannose 1-phosphate <=> GDP-mannose. GTP + D-Mannose 1-phosphate <=> Diphosphate + GDP-mannose (R00885, EC 2.7.7.13). Catalysed by mannose-1-phosphate guanylyltransferase: manC (FP1381).

[UDP-MurNAc biosynthesis, Fru-6P => UDP-MurNAc (module M00995, partly present)]
1) D-Fructose 6-phosphate => D-Glucosamine 6-phosphate. L-Glutamine + D-Fructose 6-phosphate <=> L-Glutamate + D-Glucosamine 6-phosphate (R00768, EC 2.6.1.16). Catalysed by glutamine---fructose-6-phosphate transaminase (isomerizing): glmS (FP0111).
2) D-Glucosamine 6-phosphate <=> alpha-D-Glucosamine 1-phosphate. Reaction R02060. No gene is listed for this step.
3) alpha-D-Glucosamine 1-phosphate => N-Acetyl-alpha-D-glucosamine 1-phosphate. Reaction R05332. No gene is listed for this step.
4) N-Acetyl-alpha-D-glucosamine 1-phosphate => UDP-N-acetyl-alpha-D-glucosamine. Reaction R00416. No gene is listed for this step.
5) UDP-N-acetyl-alpha-D-glucosamine => UDP-N-acetyl-3-(1-carboxyvinyl)-D-glucosamine. Phosphoenolpyruvate + UDP-N-acetyl-alpha-D-glucosamine <=> UDP-N-acetyl-3-(1-carboxyvinyl)-D-glucosamine + Orthophosphate (R00660, EC 2.5.1.7). Catalysed by UDP-N-acetylglucosamine 1-carboxyvinyltransferase: murA (FP2014).
6) UDP-N-acetyl-3-(1-carboxyvinyl)-D-glucosamine => UDP-N-acetylmuramate. UDP-N-acetylmuramate + NAD+ <=> UDP-N-acetyl-3-(1-carboxyvinyl)-D-glucosamine + NADH + H+ (R03191, EC 1.3.1.98). Catalysed by UDP-N-acetylmuramate dehydrogenase: murB (FP1996). Alternatively: UDP-N-acetylmuramate + NADP+ <=> UDP-N-acetyl-3-(1-carboxyvinyl)-D-glucosamine + NADPH + H+ (R03192, EC 1.3.1.98). Catalysed by UDP-N-acetylmuramate dehydrogenase: murB.

[Further reactions]
1,6-Anhydro-N-acetyl-beta-muramate => N-Acetylmuramic acid 6-phosphate. ATP + 1,6-Anhydro-N-acetyl-beta-muramate + H2O <=> ADP + N-Acetylmuramic acid 6-phosphate (R12755, EC 2.7.1.170). Catalysed by anhydro-N-acetylmuramic acid kinase: FP1927.
UDP-glucose => UDP-glucuronate. UDP-glucose + H2O + 2 NAD+ <=> UDP-glucuronate + 2 NADH + 2 H+ (R00286, EC 1.1.1.22). Catalysed by UDPglucose 6-dehydrogenase: ugd (FP1295).
UDP-glucose <=> UDP-alpha-D-galactose (R00291, EC 5.1.3.2). Catalysed by UDP-glucose 4-epimerase: galE (FP0406), FP1281.
UDP-N-acetyl-alpha-D-glucosamine <=> UDP-N-acetyl-D-galactosamine (R00418, EC 5.1.3.7). Catalysed by UDP-N-acetylglucosamine/UDP-N-acetyl-alpha-D-glucosaminouronate 4-epimerase: FP1297.
N-Acetylmuramic acid 6-phosphate <=> N-Acetyl-D-glucosamine 6-phosphate. (R)-Lactate + N-Acetyl-D-glucosamine 6-phosphate <=> N-Acetylmuramic acid 6-phosphate + H2O (R08555, EC 4.2.1.126). Catalysed by N-acetylmuramic acid 6-phosphate etherase: FP0725.
alpha-D-Glucose 6-phosphate <=> beta-D-Fructose 6-phosphate (R02740, EC 5.3.1.9). Catalysed by glucose-6-phosphate isomerase: pgi (FP0145).
alpha-D-Glucose 6-phosphate <=> D-Fructose 6-phosphate (R13199, EC 5.3.1.9). Catalysed by glucose-6-phosphate isomerase: pgi.

[Other genes on the map]
neuC (FP1255): UDP-N-acetylglucosamine 2-epimerase [K08068; EC 3.2.1.183]
neuB (FP1256): Sialic acid synthase (N-acetylneuraminic acid synthetase) [K01654; EC 2.5.1.56]
porR (FP0405): PorR protein, probably involved in biosynthesis of cell surface polysaccharide [K13017; EC 2.6.1.98]
wbpO (FP1296): UDP-N-acetyl-D-galactosamine dehydrogenase [K02474; EC 1.1.1.136, 1.1.1.-]
fnlA (FP1288): FnlA protein involved in UDP-L-FucpNAc biosynthesis (a nucleotide sugar precursor for antigen-O biosynthesis) [K15894; EC 4.2.1.115]
gmd (FP1640): GDP-mannose 4,6-dehydratase [K01711; EC 4.2.1.47]
rmd (FP1641): GDP-4-dehydro-D-rhamnose reductase [K22252; EC 1.1.1.135]

[Modules complete in this genome]
GDP-Man biosynthesis, Fru-6P => GDP-Man (M01000)
